A KEGG organism pathway
Organism: Lacipirellula parvula (Prokaryotes > Bacteria > Planctomycetota > Lacipirellula) (part 1 of 2)
Genes are placed on KEGG's reference pathway by orthology. The organism may not use every step.

Reaction sequence 1:
(1) Pyruvate <=> (S)-2-Acetolactate. (S)-2-Acetolactate + CO2 <=> 2 Pyruvate (R00226, EC 2.2.1.6). Catalysed by acetolactate synthase I/II/III large subunit: PLANPX_0567; acetolactate synthase I/III small subunit: PLANPX_6163.
(2) (S)-2-Acetolactate <=> 3-Hydroxy-3-methyl-2-oxobutanoic acid (R05071, EC 1.1.1.86). Catalysed by ketol-acid reductoisomerase: PLANPX_6161.
(3) 3-Hydroxy-3-methyl-2-oxobutanoic acid <=> (R)-2,3-Dihydroxy-3-methylbutanoate. (R)-2,3-Dihydroxy-3-methylbutanoate + NADP+ <=> 3-Hydroxy-3-methyl-2-oxobutanoic acid + NADPH + H+ (R04440, EC 1.1.1.86). Catalysed by ketol-acid reductoisomerase: PLANPX_6161.
- Alternative to steps 2-3: (S)-2-Acetolactate => (R)-2,3-Dihydroxy-3-methylbutanoate. (R)-2,3-Dihydroxy-3-methylbutanoate + NADP+ <=> (S)-2-Acetolactate + NADPH + H+ (R04439, EC 1.1.1.86). Catalysed by ketol-acid reductoisomerase: PLANPX_6161.
(4) (R)-2,3-Dihydroxy-3-methylbutanoate <=> 3-Methyl-2-oxobutanoic acid. (R)-2,3-Dihydroxy-3-methylbutanoate <=> 3-Methyl-2-oxobutanoic acid + H2O (R04441, EC 4.2.1.9). Catalysed by dihydroxy-acid dehydratase: PLANPX_5515.
(5) 3-Methyl-2-oxobutanoic acid <=> L-Valine. L-Valine + 2-Oxoglutarate <=> 3-Methyl-2-oxobutanoic acid + L-Glutamate (R01214, EC 2.6.1.42). Catalysed by branched-chain amino acid aminotransferase: PLANPX_1762, PLANPX_1809, PLANPX_4384.
(6) New starting compound: 2-Oxobutanoate <=> (S)-2-Aceto-2-hydroxybutanoate. Pyruvate + 2-Oxobutanoate <=> (S)-2-Aceto-2-hydroxybutanoate + CO2 (R08648, EC 2.2.1.6). Catalysed by acetolactate synthase I/II/III large subunit: PLANPX_0567; acetolactate synthase I/III small subunit: PLANPX_6163.
(7) (S)-2-Aceto-2-hydroxybutanoate <=> (R)-3-Hydroxy-3-methyl-2-oxopentanoate (R05069, EC 1.1.1.86). Catalysed by ketol-acid reductoisomerase: PLANPX_6161.
(8) (R)-3-Hydroxy-3-methyl-2-oxopentanoate <=> (R)-2,3-Dihydroxy-3-methylpentanoate. (R)-2,3-Dihydroxy-3-methylpentanoate + NADP+ <=> (R)-3-Hydroxy-3-methyl-2-oxopentanoate + NADPH + H+ (R05068, EC 1.1.1.86). Catalysed by ketol-acid reductoisomerase: PLANPX_6161.
(9) (R)-2,3-Dihydroxy-3-methylpentanoate <=> (S)-3-Methyl-2-oxopentanoic acid. (R)-2,3-Dihydroxy-3-methylpentanoate <=> (S)-3-Methyl-2-oxopentanoic acid + H2O (R05070, EC 4.2.1.9). Catalysed by dihydroxy-acid dehydratase: PLANPX_5515.
(10) (S)-3-Methyl-2-oxopentanoic acid <=> L-Isoleucine. L-Isoleucine + 2-Oxoglutarate <=> (S)-3-Methyl-2-oxopentanoic acid + L-Glutamate (R02199, EC 2.6.1.42). Catalysed by branched-chain amino acid aminotransferase: PLANPX_1762, PLANPX_1809, PLANPX_4384.

Reaction sequence 2:
(1) 5-Phospho-alpha-D-ribose 1-diphosphate <=> 1-(5-Phospho-D-ribosyl)-ATP. 1-(5-Phospho-D-ribosyl)-ATP + Diphosphate <=> ATP + 5-Phospho-alpha-D-ribose 1-diphosphate (R01071, EC 2.4.2.17). Catalysed by ATP phosphoribosyltransferase: PLANPX_1247.
(2) 1-(5-Phospho-D-ribosyl)-ATP <=> Phosphoribosyl-AMP. 1-(5-Phospho-D-ribosyl)-ATP + H2O <=> Phosphoribosyl-AMP + Diphosphate (R04035, EC 3.6.1.31). Catalysed by phosphoribosyl-ATP pyrophosphohydrolase: PLANPX_1248.
(3) Phosphoribosyl-AMP <=> 5-(5-Phospho-D-ribosylaminoformimino)-1-(5-phosphoribosyl)-imidazole-4-carboxamide. Phosphoribosyl-AMP + H2O <=> 5-(5-Phospho-D-ribosylaminoformimino)-1-(5-phosphoribosyl)-imidazole-4-carboxamide (R04037, EC 3.5.4.19). Catalysed by phosphoribosyl-AMP cyclohydrolase: PLANPX_0724.
(4) 5-(5-Phospho-D-ribosylaminoformimino)-1-(5-phosphoribosyl)-imidazole-4-carboxamide <=> N-(5'-Phospho-D-1'-ribulosylformimino)-5-amino-1-(5''-phospho-D-ribosyl)-4-imidazolecarboxamide (R04640, EC 5.3.1.16). Catalysed by phosphoribosylformimino-5-aminoimidazole carboxamide ribotide isomerase: PLANPX_3709.
(5) N-(5'-Phospho-D-1'-ribulosylformimino)-5-amino-1-(5''-phospho-D-ribosyl)-4-imidazolecarboxamide <=> D-erythro-1-(Imidazol-4-yl)glycerol 3-phosphate. N-(5'-Phospho-D-1'-ribulosylformimino)-5-amino-1-(5''-phospho-D-ribosyl)-4-imidazolecarboxamide + L-Glutamine <=> D-erythro-1-(Imidazol-4-yl)glycerol 3-phosphate + 1-(5'-Phosphoribosyl)-5-amino-4-imidazolecarboxamide + L-Glutamate (R04558, EC 4.3.2.10). Catalysed by imidazole glycerol-phosphate synthase subunit HisF: PLANPX_4974; imidazole glycerol-phosphate synthase subunit HisH: PLANPX_3710.
(6) D-erythro-1-(Imidazol-4-yl)glycerol 3-phosphate <=> 3-(Imidazol-4-yl)-2-oxopropyl phosphate. D-erythro-1-(Imidazol-4-yl)glycerol 3-phosphate <=> 3-(Imidazol-4-yl)-2-oxopropyl phosphate + H2O (R03457, EC 4.2.1.19). Catalysed by imidazoleglycerol-phosphate dehydratase: PLANPX_4608.
(7) 3-(Imidazol-4-yl)-2-oxopropyl phosphate <=> L-Histidinol phosphate. L-Histidinol phosphate + 2-Oxoglutarate <=> 3-(Imidazol-4-yl)-2-oxopropyl phosphate + L-Glutamate (R03243, EC 2.6.1.9). Catalysed by histidinol-phosphate aminotransferase: PLANPX_3665.
(8) L-Histidinol phosphate <=> L-Histidinol. L-Histidinol phosphate + H2O <=> L-Histidinol + Orthophosphate (R03013, EC 3.1.3.15). Catalysed by histidinol-phosphatase: PLANPX_3148, PLANPX_5332.
(9) L-Histidinol <=> L-Histidinal. L-Histidinol + NAD+ <=> L-Histidinal + NADH + H+ (R03012, EC 1.1.1.23). Catalysed by histidinol dehydrogenase: PLANPX_3666.
(10) L-Histidinal <=> L-Histidine. L-Histidinal + H2O + NAD+ <=> L-Histidine + NADH + H+ (R01163, EC 1.1.1.23). Catalysed by histidinol dehydrogenase: PLANPX_3666.

Reaction sequence 3:
(1) L-Glutamate <=> L-Glutamyl-tRNA(Glu). tRNA(Glu) + L-Glutamate + ATP <=> L-Glutamyl-tRNA(Glu) + Diphosphate + AMP (R05578, EC 6.1.1.17). Catalysed by glutamyl-tRNA synthetase: PLANPX_3396, PLANPX_6198.
(2) L-Glutamyl-tRNA(Glu) <=> (S)-4-Amino-5-oxopentanoate. L-Glutamyl-tRNA(Glu) + NADPH + H+ <=> (S)-4-Amino-5-oxopentanoate + tRNA(Glu) + NADP+ (R04109, EC 1.2.1.70). Catalysed by glutamyl-tRNA reductase: PLANPX_6132.
(3) (S)-4-Amino-5-oxopentanoate <=> 5-Aminolevulinate. 5-Aminolevulinate <=> (S)-4-Amino-5-oxopentanoate (R02272, EC 5.4.3.8). Catalysed by glutamate-1-semialdehyde 2,1-aminomutase: PLANPX_2378, PLANPX_2463, PLANPX_2545, PLANPX_3227.
(4) 5-Aminolevulinate <=> Porphobilinogen. 2 5-Aminolevulinate <=> Porphobilinogen + 2 H2O (R00036, EC 4.2.1.24). Catalysed by porphobilinogen synthase: PLANPX_2170.
(5) Porphobilinogen <=> Hydroxymethylbilane. 4 Porphobilinogen + H2O <=> Hydroxymethylbilane + 4 Ammonia (R00084, EC 2.5.1.61). Catalysed by hydroxymethylbilane synthase: PLANPX_1502.
(6) Hydroxymethylbilane <=> Uroporphyrinogen III. Hydroxymethylbilane <=> Uroporphyrinogen III + H2O (R03165, EC 4.2.1.75). Catalysed by uroporphyrinogen III methyltransferase / synthase: PLANPX_3694.
(7) Uroporphyrinogen III <=> Coproporphyrinogen III. Uroporphyrinogen III <=> Coproporphyrinogen III + 4 CO2 (R03197, EC 4.1.1.37). Catalysed by uroporphyrinogen decarboxylase: PLANPX_5935.
(8) Coproporphyrinogen III <=> Protoporphyrinogen IX. Coproporphyrinogen III + 2 S-Adenosyl-L-methionine <=> Protoporphyrinogen IX + 2 CO2 + 2 L-Methionine + 2 5'-Deoxyadenosine (R06895, EC 1.3.98.3). Catalysed by oxygen-independent coproporphyrinogen III oxidase: PLANPX_3957.
(9) Protoporphyrinogen IX <=> Protoporphyrin. Protoporphyrinogen IX + 3 Oxygen <=> Protoporphyrin + 3 Hydrogen peroxide (R03222, EC 1.3.3.4). Catalysed by protoporphyrinogen/coproporphyrinogen III oxidase: PLANPX_0887.
(10) Protoporphyrin <=> Heme. Protoporphyrin + Fe2+ <=> Heme + 2 H+ (R00310, EC 4.98.1.1). Catalysed by protoporphyrin/coproporphyrin ferrochelatase: PLANPX_2232.

Reaction sequence 4:
(1) L-Aspartate <=> 4-Phospho-L-aspartate. ATP + L-Aspartate <=> ADP + 4-Phospho-L-aspartate (R00480, EC 2.7.2.4). Catalysed by aspartate kinase: PLANPX_1286.
(2) 4-Phospho-L-aspartate <=> L-Aspartate 4-semialdehyde. L-Aspartate 4-semialdehyde + Orthophosphate + NADP+ <=> 4-Phospho-L-aspartate + NADPH + H+ (R02291, EC 1.2.1.11). Catalysed by aspartate-semialdehyde dehydrogenase: PLANPX_4570.
(3) L-Aspartate 4-semialdehyde <=> (2S,4S)-4-Hydroxy-2,3,4,5-tetrahydrodipicolinate. L-Aspartate 4-semialdehyde + Pyruvate <=> (2S,4S)-4-Hydroxy-2,3,4,5-tetrahydrodipicolinate + H2O (R10147, EC 4.3.3.7). Catalysed by 4-hydroxy-tetrahydrodipicolinate synthase: PLANPX_2714, PLANPX_3325.
(4) (2S,4S)-4-Hydroxy-2,3,4,5-tetrahydrodipicolinate <=> 2,3,4,5-Tetrahydrodipicolinate. 2,3,4,5-Tetrahydrodipicolinate + NAD+ + H2O <=> (2S,4S)-4-Hydroxy-2,3,4,5-tetrahydrodipicolinate + NADH + H+ (R04198, EC 1.17.1.8). Catalysed by 4-hydroxy-tetrahydrodipicolinate reductase: PLANPX_4456. Alternatively: 2,3,4,5-Tetrahydrodipicolinate + NADP+ + H2O <=> (2S,4S)-4-Hydroxy-2,3,4,5-tetrahydrodipicolinate + NADPH + H+ (R04199, EC 1.17.1.8). Catalysed by 4-hydroxy-tetrahydrodipicolinate reductase: PLANPX_4456.
(5) 2,3,4,5-Tetrahydrodipicolinate <=> LL-2,6-Diaminoheptanedioate. LL-2,6-Diaminoheptanedioate + 2-Oxoglutarate <=> 2,3,4,5-Tetrahydrodipicolinate + L-Glutamate + H2O (R07613, EC 2.6.1.83). Catalysed by LL-diaminopimelate aminotransferase: PLANPX_0163.
(6) LL-2,6-Diaminoheptanedioate <=> meso-2,6-Diaminoheptanedioate (R02735, EC 5.1.1.7). Catalysed by diaminopimelate epimerase: PLANPX_3764.
(7) meso-2,6-Diaminoheptanedioate <=> L-Lysine. meso-2,6-Diaminoheptanedioate <=> L-Lysine + CO2 (R00451, EC 4.1.1.20). Catalysed by diaminopimelate decarboxylase: PLANPX_5551.

Reaction sequence 5:
(1) Phosphoenolpyruvate + D-Erythrose 4-phosphate <=> 2-Dehydro-3-deoxy-D-arabino-heptonate 7-phosphate. Phosphoenolpyruvate + D-Erythrose 4-phosphate + H2O <=> 2-Dehydro-3-deoxy-D-arabino-heptonate 7-phosphate + Orthophosphate (R01826, EC 2.5.1.54). Catalysed by 3-deoxy-7-phosphoheptulonate synthase: PLANPX_2088, PLANPX_3674.
(2) 2-Dehydro-3-deoxy-D-arabino-heptonate 7-phosphate <=> 3-Dehydroquinate. 2-Dehydro-3-deoxy-D-arabino-heptonate 7-phosphate <=> 3-Dehydroquinate + Orthophosphate (R03083, EC 4.2.3.4). Catalysed by 3-dehydroquinate synthase: PLANPX_5896.
(3) 3-Dehydroquinate <=> 3-Dehydroshikimate. 3-Dehydroquinate <=> 3-Dehydroshikimate + H2O (R03084, EC 4.2.1.10). Catalysed by 3-dehydroquinate dehydratase / shikimate dehydrogenase: PLANPX_3689.
(4) 3-Dehydroshikimate <=> Shikimate. Shikimate + NADP+ <=> 3-Dehydroshikimate + NADPH + H+ (R02413, EC 1.1.1.25). Catalysed by 3-dehydroquinate dehydratase / shikimate dehydrogenase: PLANPX_3689.
(5) Shikimate <=> Shikimate 3-phosphate. ATP + Shikimate <=> ADP + Shikimate 3-phosphate (R02412, EC 2.7.1.71). Catalysed by shikimate kinase: PLANPX_3690.
(6) Shikimate 3-phosphate <=> 5-O-(1-Carboxyvinyl)-3-phosphoshikimate. Phosphoenolpyruvate + Shikimate 3-phosphate <=> Orthophosphate + 5-O-(1-Carboxyvinyl)-3-phosphoshikimate (R03460, EC 2.5.1.19). Catalysed by 3-phosphoshikimate 1-carboxyvinyltransferase: PLANPX_3105.
(7) 5-O-(1-Carboxyvinyl)-3-phosphoshikimate <=> Chorismate. 5-O-(1-Carboxyvinyl)-3-phosphoshikimate <=> Chorismate + Orthophosphate (R01714, EC 4.2.3.5). Catalysed by chorismate synthase: PLANPX_4942.

Reaction sequence 6:
(1) D-Glucose 1-phosphate <=> ADP-glucose. ATP + D-Glucose 1-phosphate <=> Diphosphate + ADP-glucose (R00948, EC 2.7.7.27). Catalysed by glucose-1-phosphate adenylyltransferase: PLANPX_1280, PLANPX_6113.
(2) ADP-glucose <=> Amylose. ADP-glucose + Amylose <=> ADP + Amylose (R02421, EC 2.4.1.21). Catalysed by starch synthase: PLANPX_5790.
(3) Amylose <=> Starch (R02110, EC 2.4.1.18). Catalysed by 1,4-alpha-glucan branching enzyme: PLANPX_2263.
(4) Starch <=> Maltodextrin. Starch + n H2O <=> (n+1) Maltodextrin (R11261, EC 3.2.1.68). Catalysed by isoamylase: PLANPX_2499, PLANPX_5457, PLANPX_6087.
(5) Maltodextrin <=> 1-alpha-D-[(1->4)-alpha-D-Glucosyl](n-1)-alpha-D-glucopyranoside (R01824, EC 5.4.99.15). Catalysed by (1->4)-alpha-D-glucan 1-alpha-D-glucosylmutase: PLANPX_6086.
(6) 1-alpha-D-[(1->4)-alpha-D-Glucosyl](n-1)-alpha-D-glucopyranoside <=> alpha,alpha-Trehalose. 1-alpha-D-[(1->4)-alpha-D-Glucosyl](n-1)-alpha-D-glucopyranoside + H2O <=> alpha,alpha-Trehalose + Maltodextrin (R11256, EC 3.2.1.141). Catalysed by maltooligosyltrehalose trehalohydrolase: PLANPX_6085.

Reaction sequence 7:
(1) Ammonia <=> L-Glutamine. ATP + L-Glutamate + Ammonia <=> ADP + Orthophosphate + L-Glutamine (R00253, EC 6.3.1.2). Catalysed by glutamine synthetase: PLANPX_0328, PLANPX_0329.
(2) L-Glutamine <=> Carbamoyl phosphate. 2 ATP + L-Glutamine + HCO3- + H2O <=> 2 ADP + Orthophosphate + L-Glutamate + Carbamoyl phosphate (R00575, EC 6.3.5.5). Catalysed by carbamoyl-phosphate synthase large subunit: PLANPX_6105; carbamoyl-phosphate synthase small subunit: PLANPX_1338.
(3) Carbamoyl phosphate <=> L-Citrulline. Carbamoyl phosphate + L-Ornithine <=> Orthophosphate + L-Citrulline (R01398, EC 2.1.3.3). Catalysed by ornithine carbamoyltransferase: PLANPX_1395.
(4) L-Citrulline <=> N-(L-Arginino)succinate. ATP + L-Citrulline + L-Aspartate <=> AMP + Diphosphate + N-(L-Arginino)succinate (R01954, EC 6.3.4.5). Catalysed by argininosuccinate synthase: PLANPX_3651.
(5) N-(L-Arginino)succinate <=> L-Arginine. N-(L-Arginino)succinate <=> Fumarate + L-Arginine (R01086, EC 4.3.2.1). Catalysed by argininosuccinate lyase: PLANPX_6128.
(6) L-Arginine <=> CO2 + Ammonia. L-Arginine + 2 H2O <=> L-Ornithine + CO2 + 2 Ammonia (R13308, EC 3.5.3.27). Catalysed by arginine dihydrolase: PLANPX_2342.

Reaction sequence 8:
(1) 3-Methyl-2-oxobutanoic acid + Acetyl-CoA <=> alpha-Isopropylmalate. alpha-Isopropylmalate + CoA <=> Acetyl-CoA + 3-Methyl-2-oxobutanoic acid + H2O (R01213, EC 2.3.3.13). Catalysed by 2-isopropylmalate synthase: PLANPX_1299, PLANPX_1726.
(2) alpha-Isopropylmalate <=> (2R,3S)-3-Isopropylmalate. alpha-Isopropylmalate <=> 2-Isopropylmaleate + H2O (R03968, EC 4.2.1.33). Catalysed by 3-isopropylmalate/(R)-2-methylmalate dehydratase large subunit: PLANPX_4904; 3-isopropylmalate/(R)-2-methylmalate dehydratase small subunit: PLANPX_4905. Then: (2R,3S)-3-Isopropylmalate <=> 2-Isopropylmaleate + H2O (R04001, EC 4.2.1.33). Catalysed by 3-isopropylmalate/(R)-2-methylmalate dehydratase large subunit: PLANPX_4904; 3-isopropylmalate/(R)-2-methylmalate dehydratase small subunit: PLANPX_4905.
(3) (2R,3S)-3-Isopropylmalate => 4-Methyl-2-oxopentanoate. (2R,3S)-3-Isopropylmalate + NAD+ <=> (2S)-2-Isopropyl-3-oxosuccinate + NADH + H+ (R04426, EC 1.1.1.85). Catalysed by 3-isopropylmalate dehydrogenase: PLANPX_0505. Then: 4-Methyl-2-oxopentanoate + CO2 <=> (2S)-2-Isopropyl-3-oxosuccinate (R01652). Non-enzymatic.

Reaction sequence 9:
(1) D-Glucose 1-phosphate <=> dTDP-glucose. dTTP + D-Glucose 1-phosphate <=> Diphosphate + dTDP-glucose (R02328, EC 2.7.7.24). Catalysed by glucose-1-phosphate thymidylyltransferase: PLANPX_3751.
(2) dTDP-glucose <=> dTDP-4-oxo-6-deoxy-D-glucose. dTDP-glucose <=> dTDP-4-oxo-6-deoxy-D-glucose + H2O (R06513, EC 4.2.1.46). Catalysed by dTDP-glucose 4,6-dehydratase: PLANPX_3750.
(3) dTDP-4-oxo-6-deoxy-D-glucose <=> dTDP-4-dehydro-beta-L-rhamnose (R06514, EC 5.1.3.13). Catalysed by dTDP-4-dehydrorhamnose 3,5-epimerase: PLANPX_4038.
(4) dTDP-4-dehydro-beta-L-rhamnose <=> dTDP-L-rhamnose. dTDP-L-rhamnose + NADP+ <=> dTDP-4-dehydro-beta-L-rhamnose + NADPH + H+ (R02777, EC 1.1.1.133). Catalysed by dTDP-4-dehydrorhamnose reductase: PLANPX_1438, PLANPX_4037.

Reaction sequence 10:
(1) L-Serine <=> O-Acetyl-L-serine. L-Serine + Acetyl-CoA <=> O-Acetyl-L-serine + CoA (R00586, EC 2.3.1.30). Catalysed by serine O-acetyltransferase: PLANPX_1538, PLANPX_3704.
(2) O-Acetyl-L-serine + Hydrogen sulfide <=> L-Cysteine. O-Acetyl-L-serine + Hydrogen sulfide <=> L-Cysteine + Acetate (R00897, EC 2.5.1.47). Catalysed by cysteine synthase: PLANPX_2733.

Reaction sequence 11 (genes listed for only part of it):
(1) GTP <=> 2,5-Diamino-6-(5-phospho-D-ribosylamino)pyrimidin-4(3H)-one. GTP + 4 H2O <=> Formate + 2,5-Diamino-6-(5-phospho-D-ribosylamino)pyrimidin-4(3H)-one + 2 Orthophosphate (R00425, EC 3.5.4.25). Catalysed by 3,4-dihydroxy 2-butanone 4-phosphate synthase / GTP cyclohydrolase II: PLANPX_0015.
(2) 2,5-Diamino-6-(5-phospho-D-ribosylamino)pyrimidin-4(3H)-one <=> 5-Amino-6-(5'-phosphoribosylamino)uracil. 2,5-Diamino-6-(5-phospho-D-ribosylamino)pyrimidin-4(3H)-one + H2O <=> 5-Amino-6-(5'-phosphoribosylamino)uracil + Ammonia (R03459, EC 3.5.4.26). Catalysed by diaminohydroxyphosphoribosylaminopyrimidine deaminase / 5-amino-6-(5-phosphoribosylamino)uracil reductase: PLANPX_1043.
(3) 5-Amino-6-(5'-phosphoribosylamino)uracil <=> 5-Amino-6-(5'-phospho-D-ribitylamino)uracil. 5-Amino-6-(5'-phospho-D-ribitylamino)uracil + NADP+ <=> 5-Amino-6-(5'-phosphoribosylamino)uracil + NADPH + H+ (R03458, EC 1.1.1.193). Catalysed by diaminohydroxyphosphoribosylaminopyrimidine deaminase / 5-amino-6-(5-phosphoribosylamino)uracil reductase: PLANPX_1043.
(4) 5-Amino-6-(5'-phospho-D-ribitylamino)uracil <=> 5-Amino-6-(1-D-ribitylamino)uracil. Reaction R07280. No gene is listed for this step.
(5) New starting compound: D-Ribulose 5-phosphate <=> L-3,4-Dihydroxybutan-2-one 4-phosphate. D-Ribulose 5-phosphate <=> L-3,4-Dihydroxybutan-2-one 4-phosphate + Formate (R07281, EC 4.1.99.12). Catalysed by 3,4-dihydroxy 2-butanone 4-phosphate synthase / GTP cyclohydrolase II: PLANPX_0015.
(6) 5-Amino-6-(1-D-ribitylamino)uracil + L-3,4-Dihydroxybutan-2-one 4-phosphate <=> 6,7-Dimethyl-8-(D-ribityl)lumazine. 5-Amino-6-(1-D-ribitylamino)uracil + L-3,4-Dihydroxybutan-2-one 4-phosphate <=> 6,7-Dimethyl-8-(D-ribityl)lumazine + 2 H2O + Orthophosphate (R04457, EC 2.5.1.78). Catalysed by 6,7-dimethyl-8-ribityllumazine synthase: PLANPX_3194.
(7) 6,7-Dimethyl-8-(D-ribityl)lumazine <=> Riboflavin. 2 6,7-Dimethyl-8-(D-ribityl)lumazine <=> Riboflavin + 5-Amino-6-(1-D-ribitylamino)uracil (R00066, EC 2.5.1.9). Catalysed by riboflavin synthase: PLANPX_4605.
(8) Riboflavin <=> FMN. ATP + Riboflavin <=> ADP + FMN (R00549, EC 2.7.1.26). Catalysed by riboflavin kinase / FMN adenylyltransferase: PLANPX_4584.
(9) FMN <=> FAD. ATP + FMN <=> Diphosphate + FAD (R00161, EC 2.7.7.2). Catalysed by riboflavin kinase / FMN adenylyltransferase: PLANPX_4584.

Reaction sequence 12 (genes listed for only part of it):
(1) D-Glyceraldehyde 3-phosphate + Pyruvate <=> 1-Deoxy-D-xylulose 5-phosphate. Pyruvate + D-Glyceraldehyde 3-phosphate <=> 1-Deoxy-D-xylulose 5-phosphate + CO2 (R05636, EC 2.2.1.7). Catalysed by 1-deoxy-D-xylulose-5-phosphate synthase: PLANPX_3724.
(2) 1-Deoxy-D-xylulose 5-phosphate <=> 2-C-Methyl-D-erythritol 4-phosphate. 2-C-Methyl-D-erythritol 4-phosphate + NADP+ <=> 1-Deoxy-D-xylulose 5-phosphate + NADPH + H+ (R05688, EC 1.1.1.267). Catalysed by 1-deoxy-D-xylulose-5-phosphate reductoisomerase: PLANPX_5730.
(3) 2-C-Methyl-D-erythritol 4-phosphate <=> 4-(Cytidine 5'-diphospho)-2-C-methyl-D-erythritol. 2-C-Methyl-D-erythritol 4-phosphate + CTP <=> 4-(Cytidine 5'-diphospho)-2-C-methyl-D-erythritol + Diphosphate (R05633, EC 2.7.7.60). Catalysed by 2-C-methyl-D-erythritol 4-phosphate cytidylyltransferase: PLANPX_1743.
(4) 4-(Cytidine 5'-diphospho)-2-C-methyl-D-erythritol <=> 2-Phospho-4-(cytidine 5'-diphospho)-2-C-methyl-D-erythritol. 4-(Cytidine 5'-diphospho)-2-C-methyl-D-erythritol + ATP <=> 2-Phospho-4-(cytidine 5'-diphospho)-2-C-methyl-D-erythritol + ADP (R05634, EC 2.7.1.148). Catalysed by 4-diphosphocytidyl-2-C-methyl-D-erythritol kinase: PLANPX_1055.
(5) 2-Phospho-4-(cytidine 5'-diphospho)-2-C-methyl-D-erythritol <=> 2-C-Methyl-D-erythritol 2,4-cyclodiphosphate. 2-Phospho-4-(cytidine 5'-diphospho)-2-C-methyl-D-erythritol <=> 2-C-Methyl-D-erythritol 2,4-cyclodiphosphate + CMP (R05637, EC 4.6.1.12). Catalysed by 2-C-methyl-D-erythritol 2,4-cyclodiphosphate synthase: PLANPX_5061.
(6) 2-C-Methyl-D-erythritol 2,4-cyclodiphosphate <=> 1-Hydroxy-2-methyl-2-butenyl 4-diphosphate. 2-C-Methyl-D-erythritol 2,4-cyclodiphosphate + 2 Reduced ferredoxin <=> 1-Hydroxy-2-methyl-2-butenyl 4-diphosphate + H2O + 2 Oxidized ferredoxin (R08689, EC 1.17.7.1). Catalysed by (E)-4-hydroxy-3-methylbut-2-enyl-diphosphate synthase: PLANPX_2351. Alternatively: 1-Hydroxy-2-methyl-2-butenyl 4-diphosphate + H2O + Oxidized flavodoxin <=> 2-C-Methyl-D-erythritol 2,4-cyclodiphosphate + Reduced flavodoxin (R10859, EC 1.17.7.3). Catalysed by (E)-4-hydroxy-3-methylbut-2-enyl-diphosphate synthase: PLANPX_2351.
(7) 1-Hydroxy-2-methyl-2-butenyl 4-diphosphate <=> Isopentenyl diphosphate. 1-Hydroxy-2-methyl-2-butenyl 4-diphosphate + 2 Reduced ferredoxin + 2 H+ <=> Isopentenyl diphosphate + 2 Oxidized ferredoxin + H2O (R05884, EC 1.17.7.4). Catalysed by 4-hydroxy-3-methylbut-2-en-1-yl diphosphate reductase: PLANPX_4574.
(8) Isopentenyl diphosphate <=> Dimethylallyl diphosphate. Reaction R01123. No gene is listed for this step.

Reaction sequence 13 (genes listed for only part of it):
(1) L-Glutamyl-tRNA(Glu) <=> (S)-4-Amino-5-oxopentanoate. Reaction R04109 (PLANPX_6132), as in step 2 of reaction sequence 3.
(2) (S)-4-Amino-5-oxopentanoate <=> 5-Aminolevulinate. Reaction R02272 (PLANPX_2378, PLANPX_2463, PLANPX_2545, PLANPX_3227), as in step 3 of reaction sequence 3.
(3) 5-Aminolevulinate <=> Porphobilinogen. Reaction R00036 (PLANPX_2170), as in step 4 of reaction sequence 3.
(4) Porphobilinogen <=> Hydroxymethylbilane. Reaction R00084 (PLANPX_1502), as in step 5 of reaction sequence 3.
(5) Hydroxymethylbilane <=> Uroporphyrinogen III. Reaction R03165 (PLANPX_3694), as in step 6 of reaction sequence 3.
(6) Uroporphyrinogen III <=> Precorrin 2. 2 S-Adenosyl-L-methionine + Uroporphyrinogen III <=> 2 S-Adenosyl-L-homocysteine + Precorrin 2 (R03194, EC 2.1.1.107). Catalysed by uroporphyrinogen III methyltransferase / synthase: PLANPX_3694.
(7) Precorrin 2 <=> Sirohydrochlorin. Reaction R03947. No gene is listed for this step.
(8) Sirohydrochlorin <=> Siroheme. Siroheme + 2 H+ <=> Fe2+ + Sirohydrochlorin (R02864, EC 4.99.1.4). Catalysed by sirohydrochlorin ferrochelatase: PLANPX_2743.

Reaction sequence 14:
(1) Chorismate <=> Anthranilate. Chorismate + Ammonia <=> Anthranilate + Pyruvate + H2O (R00985, EC 4.1.3.27). Catalysed by anthranilate synthase component I: PLANPX_4323. Alternatively: Chorismate + L-Glutamine <=> Anthranilate + Pyruvate + L-Glutamate (R00986, EC 4.1.3.27). Catalysed by anthranilate synthase component I: PLANPX_4323.
(2) Anthranilate <=> N-(5-Phospho-D-ribosyl)anthranilate. N-(5-Phospho-D-ribosyl)anthranilate + Diphosphate <=> Anthranilate + 5-Phospho-alpha-D-ribose 1-diphosphate (R01073, EC 2.4.2.18). Catalysed by anthranilate phosphoribosyltransferase: PLANPX_4670.
(3) N-(5-Phospho-D-ribosyl)anthranilate <=> 1-(2-Carboxyphenylamino)-1-deoxy-D-ribulose 5-phosphate (R03509, EC 5.3.1.24). Catalysed by phosphoribosylanthranilate isomerase: PLANPX_1362.
(4) 1-(2-Carboxyphenylamino)-1-deoxy-D-ribulose 5-phosphate <=> Indoleglycerol phosphate. 1-(2-Carboxyphenylamino)-1-deoxy-D-ribulose 5-phosphate <=> Indoleglycerol phosphate + CO2 + H2O (R03508, EC 4.1.1.48). Catalysed by indole-3-glycerol phosphate synthase: PLANPX_1154.
(5) Indoleglycerol phosphate <=> L-Tryptophan. L-Serine + Indoleglycerol phosphate <=> L-Tryptophan + D-Glyceraldehyde 3-phosphate + H2O (R02722, EC 4.2.1.20). Catalysed by tryptophan synthase alpha chain: PLANPX_0617; tryptophan synthase beta chain: PLANPX_0619.

Reaction sequence 15 (genes listed for only part of it):
(1) L-Aspartate <=> 4-Phospho-L-aspartate. Reaction R00480 (PLANPX_1286), as in step 1 of reaction sequence 4.
(2) 4-Phospho-L-aspartate <=> L-Aspartate 4-semialdehyde. Reaction R02291 (PLANPX_4570), as in step 2 of reaction sequence 4.
(3) L-Aspartate 4-semialdehyde <=> L-Homoserine. L-Homoserine + NAD+ <=> L-Aspartate 4-semialdehyde + NADH + H+ (R01773, EC 1.1.1.3). Catalysed by homoserine dehydrogenase: PLANPX_1283. Alternatively: L-Homoserine + NADP+ <=> L-Aspartate 4-semialdehyde + NADPH + H+ (R01775, EC 1.1.1.3). Catalysed by homoserine dehydrogenase: PLANPX_1283.
(4) L-Homoserine <=> O-Phospho-L-homoserine. Reaction R01771. No gene is listed for this step.
(5) O-Phospho-L-homoserine <=> L-Threonine. O-Phospho-L-homoserine + H2O <=> L-Threonine + Orthophosphate (R01466, EC 4.2.3.1). Catalysed by threonine synthase: PLANPX_0653, PLANPX_4458.

Reaction sequence 16 (genes listed for only part of it):
(1) Acetyl-CoA + Oxaloacetate <=> Citrate. Citrate + CoA <=> Acetyl-CoA + H2O + Oxaloacetate (R00351, EC 2.3.3.1, 2.3.3.5). Catalysed by citrate synthase: PLANPX_0561; 2-methylcitrate synthase: PLANPX_5542.
(2) Citrate <=> cis-Aconitate. Citrate <=> cis-Aconitate + H2O (R01325, EC 4.2.1.3). Catalysed by aconitate hydratase: PLANPX_4495.
(3) cis-Aconitate <=> Isocitrate. Isocitrate <=> cis-Aconitate + H2O (R01900, EC 4.2.1.3). Catalysed by aconitate hydratase: PLANPX_4495.
(4) Isocitrate <=> Glyoxylate. Reaction R00479. No gene is listed for this step.
(5) Acetyl-CoA + Glyoxylate => (S)-Malate. Reaction R00472 or R00473 then R10612. No gene is listed for this step.
(6) (S)-Malate <=> Oxaloacetate. (S)-Malate + NAD+ <=> Oxaloacetate + NADH + H+ (R00342, EC 1.1.1.37). Catalysed by malate dehydrogenase: PLANPX_3638.

Reaction sequence 17:
(1) Chorismate <=> Prephenate (R01715, EC 5.4.99.5). Catalysed by chorismate mutase: PLANPX_1624; chorismate mutase / prephenate dehydratase: PLANPX_2094.
(2) Prephenate <=> Phenylpyruvate. Prephenate <=> Phenylpyruvate + H2O + CO2 (R01373, EC 4.2.1.51). Catalysed by chorismate mutase / prephenate dehydratase: PLANPX_2094.
(3) Phenylpyruvate <=> L-Phenylalanine. L-Phenylalanine + 2-Oxoglutarate <=> Phenylpyruvate + L-Glutamate (R00694, EC 2.6.1.1, 2.6.1.9). Catalysed by aspartate aminotransferase: PLANPX_5791; histidinol-phosphate aminotransferase: PLANPX_3665.

Reaction sequence 18:
(1) Dimethylallyl diphosphate + Isopentenyl diphosphate <=> Geranyl diphosphate. Dimethylallyl diphosphate + Isopentenyl diphosphate <=> Diphosphate + Geranyl diphosphate (R01658, EC 2.5.1.1). Catalysed by geranylgeranyl diphosphate synthase, type II: PLANPX_3725.
(2) Geranyl diphosphate + Isopentenyl diphosphate <=> trans,trans-Farnesyl diphosphate. Geranyl diphosphate + Isopentenyl diphosphate <=> Diphosphate + trans,trans-Farnesyl diphosphate (R02003, EC 2.5.1.10). Catalysed by geranylgeranyl diphosphate synthase, type II: PLANPX_3725.
(3) trans,trans-Farnesyl diphosphate + Isopentenyl diphosphate <=> Geranylgeranyl diphosphate. trans,trans-Farnesyl diphosphate + Isopentenyl diphosphate <=> Diphosphate + Geranylgeranyl diphosphate (R02061, EC 2.5.1.29). Catalysed by geranylgeranyl diphosphate synthase, type II: PLANPX_3725.

Reaction sequence 19 (genes listed for only part of it):
(1) L-Valine <=> 3-Methyl-2-oxobutanoic acid. Reaction R01214 (PLANPX_1762, PLANPX_1809, PLANPX_4384), as in step 5 of reaction sequence 1.
(2) 3-Methyl-2-oxobutanoic acid <=> 2-Dehydropantoate. 5,10-Methylenetetrahydrofolate + 3-Methyl-2-oxobutanoic acid + H2O <=> Tetrahydrofolate + 2-Dehydropantoate (R01226, EC 2.1.2.11). Catalysed by 3-methyl-2-oxobutanoate hydroxymethyltransferase: PLANPX_1063.
(3) 2-Dehydropantoate <=> (R)-Pantoate. Reaction R02472. No gene is listed for this step.
(4) New starting compound: L-Aspartate <=> beta-Alanine. Reaction R00489. No gene is listed for this step.
(5) (R)-Pantoate + beta-Alanine <=> Pantothenate. ATP + (R)-Pantoate + beta-Alanine <=> AMP + Diphosphate + Pantothenate (R02473, EC 6.3.2.1). Catalysed by pantoate--beta-alanine ligase: PLANPX_5931.

Further reactions:
- 3-Oxo-OPC8-CoA <=> OPC6-CoA. OPC6-CoA + Acetyl-CoA <=> CoA + 3-Oxo-OPC8-CoA (R07891, EC 2.3.1.16). Catalysed by acetyl-CoA acyltransferase: PLANPX_6166.
- 3-Oxo-OPC6-CoA <=> OPC4-CoA. OPC4-CoA + Acetyl-CoA <=> CoA + 3-Oxo-OPC6-CoA (R07895, EC 2.3.1.16). Catalysed by acetyl-CoA acyltransferase: PLANPX_6166.
- 3-Oxo-OPC4-CoA <=> (+)-7-Isojasmonic acid CoA. (+)-7-Isojasmonic acid CoA + Acetyl-CoA <=> CoA + 3-Oxo-OPC4-CoA (R07899, EC 2.3.1.16). Catalysed by acetyl-CoA acyltransferase: PLANPX_6166.
- Acetyl-CoA <=> Acetoacetyl-CoA. 2 Acetyl-CoA <=> CoA + Acetoacetyl-CoA (R00238, EC 2.3.1.16). Catalysed by acetyl-CoA acyltransferase: PLANPX_6166.
- trans-Anhydromevalonate 5-phosphate <=> Isopentenyl phosphate. trans-Anhydromevalonate 5-phosphate <=> Isopentenyl phosphate + CO2 (R12895, EC 4.1.1.126). Catalysed by flavin prenyltransferase: PLANPX_4479.
- 2-Phosphoglycolate <=> Glycolate. 2-Phosphoglycolate + H2O <=> Glycolate + Orthophosphate (R01334, EC 3.1.3.18). Catalysed by phosphoglycolate phosphatase: PLANPX_1635.
- Glycolate + Oxygen <=> Glyoxylate + Hydrogen peroxide (R00475, EC 1.1.3.15). Catalysed by glycolate dehydrogenase FAD-linked subunit: PLANPX_4916; glycolate dehydrogenase iron-sulfur subunit: PLANPX_4918.
- Hydrogen peroxide <=> Oxygen. 2 Hydrogen peroxide <=> Oxygen + 2 H2O (R00009, EC 1.11.1.6). Catalysed by catalase: PLANPX_4774.
- Glyoxylate + L-Glutamate <=> 2-Oxoglutarate + Glycine. Glycine + 2-Oxoglutarate <=> Glyoxylate + L-Glutamate (R00372, EC 2.6.1.44). Catalysed by alanine-glyoxylate transaminase / (R)-3-amino-2-methylpropionate-pyruvate transaminase: PLANPX_2066; alanine-glyoxylate transaminase / serine-glyoxylate transaminase / serine-pyruvate transaminase: PLANPX_1429.
- Glycine <=> L-Serine. 5,10-Methylenetetrahydrofolate + Glycine + H2O <=> Tetrahydrofolate + L-Serine (R00945, EC 2.1.2.1). Catalysed by glycine hydroxymethyltransferase: PLANPX_5617.
- L-Serine + Glyoxylate <=> Hydroxypyruvate + Glycine (R00588, EC 2.6.1.45). Catalysed by alanine-glyoxylate transaminase / serine-glyoxylate transaminase / serine-pyruvate transaminase: PLANPX_1429.
- Glycine <=> Ammonia. Glycine + Tetrahydrofolate + NAD+ <=> 5,10-Methylenetetrahydrofolate + Ammonia + CO2 + NADH + H+ (R01221, EC 1.4.1.27). Catalysed by glycine cleavage system P protein (glycine dehydrogenase) subunit 1: PLANPX_5096; glycine cleavage system P protein (glycine dehydrogenase) subunit 2: PLANPX_5097; dihydrolipoyl dehydrogenase: PLANPX_5953; glycine cleavage system T protein (aminomethyltransferase): PLANPX_5093; glycine cleavage system H protein: PLANPX_5094.
- Demethylmenaquinol <=> Menaquinol. Demethylmenaquinol + S-Adenosyl-L-methionine <=> Menaquinol + S-Adenosyl-L-homocysteine (R09736, EC 2.1.1.163). Catalysed by demethylmenaquinone methyltransferase / 2-methoxy-6-polyprenyl-1,4-benzoquinol methylase: PLANPX_4478.
- 4-Hydroxybenzoate + all-trans-Polyprenyl diphosphate <=> 4-Hydroxy-3-polyprenylbenzoate. all-trans-Polyprenyl diphosphate + 4-Hydroxybenzoate <=> 4-Hydroxy-3-polyprenylbenzoate + Diphosphate (R05000, EC 2.5.1.39). Catalysed by 4-hydroxybenzoate polyprenyltransferase: PLANPX_4480.
- 4-Hydroxy-3-polyprenylbenzoate <=> 2-Polyprenylphenol. 2-Polyprenylphenol + CO2 <=> 4-Hydroxy-3-polyprenylbenzoate (R04985, EC 4.1.1.98). Catalysed by 4-hydroxy-3-polyprenylbenzoate decarboxylase: PLANPX_1449; flavin prenyltransferase: PLANPX_4479.
- 2-Methoxy-6-all-trans-polyprenyl-1,4-benzoquinol <=> 5-Methoxy-2-methyl-3-(all-trans-polyprenyl)benzene-1,4-diol. S-Adenosyl-L-methionine + 2-Methoxy-6-all-trans-polyprenyl-1,4-benzoquinol <=> S-Adenosyl-L-homocysteine + 5-Methoxy-2-methyl-3-(all-trans-polyprenyl)benzene-1,4-diol (R09737, EC 2.1.1.201). Catalysed by demethylmenaquinone methyltransferase / 2-methoxy-6-polyprenyl-1,4-benzoquinol methylase: PLANPX_4478.
- D-Fructose 6-phosphate <=> D-Mannose 6-phosphate. D-Mannose 6-phosphate <=> D-Fructose 6-phosphate (R00772, EC 5.3.1.8). Catalysed by mannose-6-phosphate isomerase: PLANPX_3700.
- D-Mannose 6-phosphate <=> D-Mannose 1-phosphate (R01818, EC 5.4.2.8). Catalysed by phosphomannomutase: PLANPX_1464.
- D-Mannose 1-phosphate <=> GDP-mannose. GTP + D-Mannose 1-phosphate <=> Diphosphate + GDP-mannose (R00885, EC 2.7.7.13). Catalysed by mannose-1-phosphate guanylyltransferase: PLANPX_5028.
- GDP-mannose <=> GDP-L-galactose (R00889, EC 5.1.3.18). Catalysed by GDP-D-mannose 3', 5'-epimerase: PLANPX_0978.
- L-Galactose <=> L-Galactono-1,4-lactone. L-Galactose + NAD+ <=> L-Galactono-1,4-lactone + NADH + H+ (R07675, EC 1.1.1.122). Catalysed by D-threo-aldose 1-dehydrogenase: PLANPX_3532, PLANPX_5567.
- Anthraniloyl-CoA <=> 2-Methylquinolin-4-ol. Anthraniloyl-CoA + 2 Malonyl-CoA <=> 2-Methylquinolin-4-ol + 3 CO2 + 3 CoA (R12049, EC 2.3.1.-). Catalysed by acyl carrier protein: PLANPX_0109, PLANPX_2046, PLANPX_5069.
- Indoleglycerol phosphate <=> Indole. Indoleglycerol phosphate <=> Indole + D-Glyceraldehyde 3-phosphate (R02340, EC 4.2.1.20). Catalysed by tryptophan synthase alpha chain: PLANPX_0617; tryptophan synthase beta chain: PLANPX_0619.
- L-Methionine <=> S-Adenosyl-L-methionine. Orthophosphate + Diphosphate + S-Adenosyl-L-methionine <=> ATP + L-Methionine + H2O (R00177, EC 2.5.1.6). Catalysed by S-adenosylmethionine synthetase: PLANPX_5049.
- Fe-coproporphyrin III <=> Heme. Fe-coproporphyrin III + 2 Hydrogen peroxide <=> Heme + 2 CO2 + 4 H2O (R11522, EC 1.3.98.5). Catalysed by hydrogen peroxide-dependent heme synthase: PLANPX_1976.
- L-Arogenate <=> L-Phenylalanine. L-Arogenate <=> L-Phenylalanine + H2O + CO2 (R00691, EC 4.2.1.51). Catalysed by chorismate mutase / prephenate dehydratase: PLANPX_2094.
- trans,trans-Farnesyl diphosphate <=> di-trans,poly-cis-Undecaprenyl diphosphate. trans,trans-Farnesyl diphosphate + 8 Isopentenyl diphosphate <=> di-trans,poly-cis-Undecaprenyl diphosphate + 8 Diphosphate (R06447, EC 2.5.1.31). Catalysed by undecaprenyl diphosphate synthase: PLANPX_1345.
- trans,trans-Farnesyl diphosphate <=> all-trans-Octaprenyl diphosphate. trans,trans-Farnesyl diphosphate + 5 Isopentenyl diphosphate <=> all-trans-Octaprenyl diphosphate + 5 Diphosphate (R09248, EC 2.5.1.90). Catalysed by octaprenyl-diphosphate synthase: PLANPX_1250.
- Acyl-carrier protein + Malonyl-CoA <=> Malonyl-[acyl-carrier protein]. Malonyl-CoA + Acyl-carrier protein <=> CoA + Malonyl-[acyl-carrier protein] (R01626, EC 2.3.1.39). Catalysed by [acyl-carrier-protein] S-malonyltransferase: PLANPX_5066.
- Acetyl-CoA <=> Malonyl-CoA. ATP + Acetyl-CoA + HCO3- <=> ADP + Orthophosphate + Malonyl-CoA (R00742, EC 6.4.1.2). Catalysed by acetyl-CoA carboxylase, biotin carboxylase subunit: PLANPX_4611; acetyl-CoA carboxylase biotin carboxyl carrier protein: PLANPX_4612.
- Acetaldehyde <=> Acetate. Acetaldehyde + NAD+ + H2O <=> Acetate + NADH + H+ (R00710, EC 1.2.1.3). Catalysed by aldehyde dehydrogenase (NAD+): PLANPX_1962.
- Acetate <=> Acetyl-CoA. ATP + Acetate + CoA <=> AMP + Diphosphate + Acetyl-CoA (R00235, EC 6.2.1.1). Catalysed by acetyl-CoA synthetase: PLANPX_1426.
- Propanoyl-CoA + Acetyl-CoA <=> 2-Methylacetoacetyl-CoA. Propanoyl-CoA + Acetyl-CoA <=> CoA + 2-Methylacetoacetyl-CoA (R00927, EC 2.3.1.16). Catalysed by acetyl-CoA acyltransferase: PLANPX_6166.
- cis-beta-D-Glucosyl-2-hydroxycinnamate <=> cis-2-Hydroxycinnamate. cis-beta-D-Glucosyl-2-hydroxycinnamate + H2O <=> cis-2-Hydroxycinnamate + D-Glucose (R04998, EC 3.2.1.21). Catalysed by beta-glucosidase: PLANPX_2701.

This pathway is Biosynthesis of secondary metabolites - Lacipirellula parvula.
KEGG pathway lpav01110
Class: Pathway map
